Bacterial secretion system - Brucella pinnipedialis 6/566
KEGG pathway bpv03070
Organism: Brucella pinnipedialis 6/566 (Prokaryotes > Bacteria > Alphaproteobacteria > Brucella)
Derived from the reference map by orthology, which does not show that the pathway is active here.
Class: Environmental Information Processing > Membrane transport

Genes
bepC (DK65_428): outer membrane efflux protein BepC [K12340]
secD (DK65_477): export membrane protein SecD [K12257]
secD (DK65_58): export membrane protein SecD [K12257]
secE (DK65_132): preprotein translocase, SecE subunit [K03073]
secG (DK65_238): preprotein translocase, SecG subunit [K03075]
secY (DK65_166): preprotein translocase, SecY subunit [K03076]
yajC (DK65_478): preprotein translocase, YajC subunit [K03210]
yidC (DK65_2631): membrane protein insertase, YidC/Oxa1 family [K03217]
secA (DK65_1581): preprotein translocase, SecA subunit [K03070; EC 7.4.2.8]
ftsY (DK65_1590): signal recognition particle-docking protein FtsY [K03110]
secB (DK65_1463): protein-export chaperone SecB [K03071]
ffh (DK65_1691): signal recognition particle protein [K03106; EC 3.6.5.4]
tatA (DK65_488): twin arginine-targeting translocase, TatA/E family protein [K03116]
tatB (DK65_487): twin arginine-targeting protein translocase TatB [K03117]
tatC (DK65_486): twin arginine-targeting protein translocase TatC [K03118]
DK65_2390: transglycosylase SLT domain protein [K03194]
DK65_2391: trbC/VIRB2 family protein [K03197]
DK65_2392: type IV secretory pathway, VirB3-like family protein [K03198]
virB5 (DK65_2394): P-type DNA transfer protein VirB5 [K03200]
DK65_2396: putative traI protein [K03202]
virB9 (DK65_2398): P-type conjugative transfer protein VirB9 [K03204]
DK65_2395: trbL/VirB6 plasmid conjugal transfer family protein [K03201]
virB8 (DK65_2397): type IV secretion system protein virB8 [K03203]
DK65_2399: bacterial conjugation TrbI-like family protein [K03195]
ptlC (DK65_2393): type IV secretion system protein ptlC [K03199; EC 7.4.2.8]
virB11 (DK65_2400): P-type DNA transfer ATPase VirB11 [K03196; EC 7.4.2.8]
